AGORA2 Escherichia coli PA23: Inositol phosphate metabolism
Organism: Escherichia coli PA23
3 reactions and 1 gene.

- Water + 1D-myo-inositol 1-phosphate(2-) -> myo-inositol + hydrogenphosphate in the cytosol. Myo-Inositol 1-Phosphatase (EC 3.1.3.25), encoded by BD06_RS10035.
- Water + 1D-myo-inositol 3-phosphate(2-) -> myo-inositol + hydrogenphosphate in the cytosol. Myo-Inositol 3-Phosphatase (EC 3.1.3.25), encoded by BD06_RS10035.
- Water + 1D-myo-inositol 4-phosphate(2-) -> myo-inositol + hydrogenphosphate in the cytosol. Myo-Inositol 4-Phosphatase (EC 3.1.3.25), encoded by BD06_RS10035.